Porphyrin and chlorophyll metabolism in Saccharomyces cerevisiae S288C
Subsystem of Model Exported from COBRA Toolbox (hongzhonglu/yeast_GEM_multi_omics_analysis), a genome-scale metabolic model of Saccharomyces cerevisiae S288C. It holds 11 reactions and 19 genes.

reaction | equation | compartment | EC | gene rule | PMID
5-aminolevulinate synthase | H+ + L-glycine + succinyl-CoA => 5-aminolevulinate + carbon dioxide + coenzyme A | cytoplasm | - | HEM1 [YDR232W] | -
porphobilinogen synthase | 2 5-aminolevulinate => H+ + 2 H2O + porphobilinogen | cytoplasm | - | HEM2 [YGL040C] | -
hydroxymethylbilane synthase | H2O + 4 porphobilinogen => 4 ammonium + preuroporphyrinogen | cytoplasm | - | HEM3 [YDL205C] | -
uroporphyrinogen-III synthase | preuroporphyrinogen => H2O + uroporphyrinogen III | cytoplasm | - | HEM4 [YOR278W] | -
uroporphyrinogen decarboxylase (uroporphyrinogen III) | 4 H+ + uroporphyrinogen III => 4 carbon dioxide + coproporphyrinogen III | cytoplasm | - | HEM12 [YDR047W] | -
coproporphyrinogen oxidase (O2 required) | coproporphyrinogen III + 2 H+ + oxygen => 2 carbon dioxide + 2 H2O + protoporphyrinogen | cytoplasm | - | HEM13 [YDR044W] | -
protoporphyrinogen oxidase | 3 oxygen + 2 protoporphyrinogen => 6 H2O + 2 protoporphyrin | cytoplasm | - | HEM14 [YER014W] | -
ferrochelatase | iron(2+) + protoporphyrin => ferroheme b + 2 H+ | cytoplasm | - | HEM15 [YOR176W] | -
Heme O synthase | farnesyl diphosphate + ferroheme b + H2O => diphosphate + heme o | cytoplasm | - | COX10 [YPL172C] | -
heme O monooxygenase | heme o + NADH + oxygen => H2O + heme a + NAD | cytoplasm | - | COX15 [YER141W] or (ARH1 [YDR376W] and YAH1 [YPL252C]) | -
Fe(II):NADP+ oxidoreductase | NADPH + 2 iron(3+) <=> H+ + 2 iron(2+) + NADP(+) | cytoplasm | - | FRE8 [YLR047C] or FRE2 [YKL220C] or FRE1 [YLR214W] or FRE4 [YNR060W] or FRE7 [YOL152W] or FRE3 [YOR381W] or FRE5 [YOR384W] | -

Genes: HEM1, HEM13, HEM15, COX15, ARH1, YAH1, COX10, HEM3, HEM2, HEM14, HEM12, HEM4, FRE8, FRE2, FRE1, FRE4, FRE7, FRE3, FRE5